# Biosynthesis of amino acids - Sphingomonas suaedae
KEGG pathway ssua01230
Organism: Sphingomonas suaedae (Prokaryotes > Bacteria > Alphaproteobacteria > Sphingomonas)
Derived from the reference map by orthology, which does not show that the pathway is active here.
Class: Pathway map

This map presents a modular architecture of the biosynthesis pathways of twenty amino acids, which may be viewed as consisting of the core part and its extensions. The core part is the KEGG module for conversion of three-carbon compounds from glyceraldehyde-3P to pyruvate, together with the pathways around serine and glycine. This KEGG module is the most conserved one in the KEGG MODULE database and is found in almost all the completely sequenced genomes. The extensions are the pathways containing the reaction modules RM001, RM033, RM032, and RM002 for biosynthesis of branched-chain amino acids (left) and basic amino acids (bottom), and the pathways for biosynthesis of histidine and aromatic amino acids (top right). It is interesting to note that the so-called essential amino acids that cannot be synthesized in human and other organisms generally appear in these extensions. Furthermore, the bottom extension of basic amino acids appears to be most divergent containing multiple pathways for lysine biosynthesis and multiple gene sets for arginine biosynthesis.

Lysine biosynthesis, succinyl-DAP pathway, aspartate => lysine (module M00016, complete in this genome):
Step 1: L-Aspartate => 4-Phospho-L-aspartate. ATP + L-Aspartate <=> ADP + 4-Phospho-L-aspartate (R00480, EC 2.7.2.4). Catalysed by aspartate kinase: FPZ54_02060, FPZ54_17550.
Step 2: 4-Phospho-L-aspartate => L-Aspartate 4-semialdehyde. L-Aspartate 4-semialdehyde + Orthophosphate + NADP+ <=> 4-Phospho-L-aspartate + NADPH + H+ (R02291, EC 1.2.1.11). Catalysed by aspartate-semialdehyde dehydrogenase: FPZ54_01555.
Step 3: L-Aspartate 4-semialdehyde => (2S,4S)-4-Hydroxy-2,3,4,5-tetrahydrodipicolinate. L-Aspartate 4-semialdehyde + Pyruvate <=> (2S,4S)-4-Hydroxy-2,3,4,5-tetrahydrodipicolinate + H2O (R10147, EC 4.3.3.7). Catalysed by 4-hydroxy-tetrahydrodipicolinate synthase: FPZ54_05075, FPZ54_16265.
Step 4: (2S,4S)-4-Hydroxy-2,3,4,5-tetrahydrodipicolinate => 2,3,4,5-Tetrahydrodipicolinate. 2,3,4,5-Tetrahydrodipicolinate + NAD+ + H2O <=> (2S,4S)-4-Hydroxy-2,3,4,5-tetrahydrodipicolinate + NADH + H+ (R04198, EC 1.17.1.8). Catalysed by 4-hydroxy-tetrahydrodipicolinate reductase: FPZ54_17690. Alternatively: 2,3,4,5-Tetrahydrodipicolinate + NADP+ + H2O <=> (2S,4S)-4-Hydroxy-2,3,4,5-tetrahydrodipicolinate + NADPH + H+ (R04199, EC 1.17.1.8). Catalysed by 4-hydroxy-tetrahydrodipicolinate reductase: FPZ54_17690.
Step 5: 2,3,4,5-Tetrahydrodipicolinate => N-Succinyl-2-L-amino-6-oxoheptanedioate. Succinyl-CoA + 2,3,4,5-Tetrahydrodipicolinate + H2O <=> CoA + N-Succinyl-2-L-amino-6-oxoheptanedioate (R04365, EC 2.3.1.117). Catalysed by 2,3,4,5-tetrahydropyridine-2,6-dicarboxylate N-succinyltransferase: dapD (FPZ54_18455).
Step 6: N-Succinyl-2-L-amino-6-oxoheptanedioate => N-Succinyl-LL-2,6-diaminoheptanedioate. N-Succinyl-LL-2,6-diaminoheptanedioate + 2-Oxoglutarate <=> N-Succinyl-2-L-amino-6-oxoheptanedioate + L-Glutamate (R04475, EC 2.6.1.17). Catalysed by acetylornithine/N-succinyldiaminopimelate aminotransferase: FPZ54_10120.
Step 7: N-Succinyl-LL-2,6-diaminoheptanedioate => LL-2,6-Diaminoheptanedioate. N-Succinyl-LL-2,6-diaminoheptanedioate + H2O <=> Succinate + LL-2,6-Diaminoheptanedioate (R02734, EC 3.5.1.18). Catalysed by succinyl-diaminopimelate desuccinylase: dapE (FPZ54_07165).
Step 8: LL-2,6-Diaminoheptanedioate <=> meso-2,6-Diaminoheptanedioate (R02735, EC 5.1.1.7). Catalysed by diaminopimelate epimerase: dapF (FPZ54_15830).
Step 9: meso-2,6-Diaminoheptanedioate => L-Lysine. meso-2,6-Diaminoheptanedioate <=> L-Lysine + CO2 (R00451, EC 4.1.1.20). Catalysed by diaminopimelate decarboxylase: FPZ54_05540, lysA (FPZ54_13140).

Histidine biosynthesis, PRPP => histidine (module M00026, complete in this genome):
Step 1: 5-Phospho-alpha-D-ribose 1-diphosphate => 1-(5-Phospho-D-ribosyl)-ATP. 1-(5-Phospho-D-ribosyl)-ATP + Diphosphate <=> ATP + 5-Phospho-alpha-D-ribose 1-diphosphate (R01071, EC 2.4.2.17). Catalysed by ATP phosphoribosyltransferase: FPZ54_10495; ATP phosphoribosyltransferase regulatory subunit: FPZ54_14240.
Step 2: 1-(5-Phospho-D-ribosyl)-ATP => Phosphoribosyl-AMP. 1-(5-Phospho-D-ribosyl)-ATP + H2O <=> Phosphoribosyl-AMP + Diphosphate (R04035, EC 3.6.1.31). Catalysed by phosphoribosyl-ATP pyrophosphohydrolase: FPZ54_08675.
Step 3: Phosphoribosyl-AMP => 5-(5-Phospho-D-ribosylaminoformimino)-1-(5-phosphoribosyl)-imidazole-4-carboxamide. Phosphoribosyl-AMP + H2O <=> 5-(5-Phospho-D-ribosylaminoformimino)-1-(5-phosphoribosyl)-imidazole-4-carboxamide (R04037, EC 3.5.4.19). Catalysed by phosphoribosyl-AMP cyclohydrolase: hisI (FPZ54_00575).
Step 4: 5-(5-Phospho-D-ribosylaminoformimino)-1-(5-phosphoribosyl)-imidazole-4-carboxamide <=> N-(5'-Phospho-D-1'-ribulosylformimino)-5-amino-1-(5''-phospho-D-ribosyl)-4-imidazolecarboxamide (R04640, EC 5.3.1.16). Catalysed by phosphoribosylformimino-5-aminoimidazole carboxamide ribotide isomerase: hisA (FPZ54_08655).
Step 5: N-(5'-Phospho-D-1'-ribulosylformimino)-5-amino-1-(5''-phospho-D-ribosyl)-4-imidazolecarboxamide => D-erythro-1-(Imidazol-4-yl)glycerol 3-phosphate. N-(5'-Phospho-D-1'-ribulosylformimino)-5-amino-1-(5''-phospho-D-ribosyl)-4-imidazolecarboxamide + L-Glutamine <=> D-erythro-1-(Imidazol-4-yl)glycerol 3-phosphate + 1-(5'-Phosphoribosyl)-5-amino-4-imidazolecarboxamide + L-Glutamate (R04558, EC 4.3.2.10). Catalysed by imidazole glycerol-phosphate synthase subunit HisF: hisF (FPZ54_08660); imidazole glycerol-phosphate synthase subunit HisH: hisH (FPZ54_08650).
Step 6: D-erythro-1-(Imidazol-4-yl)glycerol 3-phosphate => 3-(Imidazol-4-yl)-2-oxopropyl phosphate. D-erythro-1-(Imidazol-4-yl)glycerol 3-phosphate <=> 3-(Imidazol-4-yl)-2-oxopropyl phosphate + H2O (R03457, EC 4.2.1.19). Catalysed by imidazoleglycerol-phosphate dehydratase: hisB (FPZ54_08640).
Step 7: 3-(Imidazol-4-yl)-2-oxopropyl phosphate => L-Histidinol phosphate. L-Histidinol phosphate + 2-Oxoglutarate <=> 3-(Imidazol-4-yl)-2-oxopropyl phosphate + L-Glutamate (R03243, EC 2.6.1.9). Catalysed by histidinol-phosphate aminotransferase: FPZ54_15545.
Step 8: L-Histidinol phosphate => L-Histidinol. L-Histidinol phosphate + H2O <=> L-Histidinol + Orthophosphate (R03013, EC 3.1.3.15). Catalysed by histidinol-phosphatase: hisN (FPZ54_14155).
Step 9: L-Histidinol => L-Histidinal. L-Histidinol + NAD+ <=> L-Histidinal + NADH + H+ (R03012, EC 1.1.1.23). Catalysed by histidinol dehydrogenase: hisD (FPZ54_10500).
Step 10: L-Histidinal => L-Histidine. L-Histidinal + H2O + NAD+ <=> L-Histidine + NADH + H+ (R01163, EC 1.1.1.23). Catalysed by histidinol dehydrogenase: hisD.

Shikimate pathway, phosphoenolpyruvate + erythrose-4P => chorismate (module M00022, complete in this genome):
Step 1: Phosphoenolpyruvate + D-Erythrose 4-phosphate => 2-Dehydro-3-deoxy-D-arabino-heptonate 7-phosphate. Phosphoenolpyruvate + D-Erythrose 4-phosphate + H2O <=> 2-Dehydro-3-deoxy-D-arabino-heptonate 7-phosphate + Orthophosphate (R01826, EC 2.5.1.54). Catalysed by 3-deoxy-7-phosphoheptulonate synthase: FPZ54_05330.
Step 2: 2-Dehydro-3-deoxy-D-arabino-heptonate 7-phosphate => 3-Dehydroquinate. 2-Dehydro-3-deoxy-D-arabino-heptonate 7-phosphate <=> 3-Dehydroquinate + Orthophosphate (R03083, EC 4.2.3.4). Catalysed by 3-dehydroquinate synthase: FPZ54_00010.
Step 3: 3-Dehydroquinate => 3-Dehydroshikimate. 3-Dehydroquinate <=> 3-Dehydroshikimate + H2O (R03084, EC 4.2.1.10). Catalysed by 3-dehydroquinate dehydratase II: aroQ (FPZ54_04315).
Step 4: 3-Dehydroshikimate => Shikimate. Shikimate + NADP+ <=> 3-Dehydroshikimate + NADPH + H+ (R02413, EC 1.1.1.25). Catalysed by shikimate dehydrogenase: FPZ54_14580.
Step 5: Shikimate => Shikimate 3-phosphate. ATP + Shikimate <=> ADP + Shikimate 3-phosphate (R02412, EC 2.7.1.71). Catalysed by shikimate kinase: FPZ54_00015.
Step 6: Shikimate 3-phosphate => 5-O-(1-Carboxyvinyl)-3-phosphoshikimate. Phosphoenolpyruvate + Shikimate 3-phosphate <=> Orthophosphate + 5-O-(1-Carboxyvinyl)-3-phosphoshikimate (R03460, EC 2.5.1.19). Catalysed by 3-phosphoshikimate 1-carboxyvinyltransferase: aroA (FPZ54_04855).
Step 7: 5-O-(1-Carboxyvinyl)-3-phosphoshikimate => Chorismate. 5-O-(1-Carboxyvinyl)-3-phosphoshikimate <=> Chorismate + Orthophosphate (R01714, EC 4.2.3.5). Catalysed by chorismate synthase: aroC (FPZ54_17290).

Glycolysis, core module involving three-carbon compounds (module M00002, complete in this genome):
Step 1: Glycerone phosphate <=> D-Glyceraldehyde 3-phosphate. D-Glyceraldehyde 3-phosphate <=> Glycerone phosphate (R01015, EC 5.3.1.1). Catalysed by triosephosphate isomerase (TIM): FPZ54_05310.
Step 2: D-Glyceraldehyde 3-phosphate <=> 3-Phospho-D-glyceroyl phosphate. D-Glyceraldehyde 3-phosphate + Orthophosphate + NAD+ <=> 3-Phospho-D-glyceroyl phosphate + NADH + H+ (R01061, EC 1.2.1.12). Catalysed by glyceraldehyde 3-phosphate dehydrogenase (phosphorylating): gap (FPZ54_19395).
Step 3: 3-Phospho-D-glyceroyl phosphate <=> 3-Phospho-D-glycerate. ATP + 3-Phospho-D-glycerate <=> ADP + 3-Phospho-D-glyceroyl phosphate (R01512, EC 2.7.2.3). Catalysed by phosphoglycerate kinase: FPZ54_19405.
Step 4: 3-Phospho-D-glycerate <=> 2-Phospho-D-glycerate. 2-Phospho-D-glycerate <=> 3-Phospho-D-glycerate (R01518, EC 5.4.2.11). Catalysed by 2,3-bisphosphoglycerate-dependent phosphoglycerate mutase: gpmA (FPZ54_10320).
Step 5: 2-Phospho-D-glycerate <=> Phosphoenolpyruvate. 2-Phospho-D-glycerate <=> Phosphoenolpyruvate + H2O (R00658, EC 4.2.1.11). Catalysed by enolase 1/2/3: FPZ54_02325.
Step 6: Phosphoenolpyruvate => Pyruvate. ATP + Pyruvate <=> ADP + Phosphoenolpyruvate (R00200, EC 2.7.1.40). Catalysed by pyruvate kinase: pyk (FPZ54_19620).

Threonine biosynthesis, aspartate => homoserine => threonine (module M00018, complete in this genome):
Step 1: L-Aspartate => 4-Phospho-L-aspartate. Reaction R00480 (FPZ54_02060, FPZ54_17550), as in step 1 of module M00016.
Step 2: 4-Phospho-L-aspartate => L-Aspartate 4-semialdehyde. Reaction R02291 (FPZ54_01555), as in step 2 of module M00016.
Step 3: L-Aspartate 4-semialdehyde => L-Homoserine. L-Homoserine + NAD+ <=> L-Aspartate 4-semialdehyde + NADH + H+ (R01773, EC 1.1.1.3). Catalysed by homoserine dehydrogenase: FPZ54_18235. Alternatively: L-Homoserine + NADP+ <=> L-Aspartate 4-semialdehyde + NADPH + H+ (R01775, EC 1.1.1.3). Catalysed by homoserine dehydrogenase: FPZ54_18235.
Step 4: L-Homoserine => O-Phospho-L-homoserine. ATP + L-Homoserine <=> ADP + O-Phospho-L-homoserine (R01771, EC 2.7.1.39). Catalysed by homoserine kinase type II: thrB (FPZ54_09860).
Step 5: O-Phospho-L-homoserine => L-Threonine. O-Phospho-L-homoserine + H2O <=> L-Threonine + Orthophosphate (R01466, EC 4.2.3.1). Catalysed by threonine synthase: FPZ54_15270.

Ornithine biosynthesis, glutamate => ornithine (module M00028, complete in this genome):
Step 1: L-Glutamate => N-Acetyl-L-glutamate. Acetyl-CoA + L-Glutamate <=> CoA + N-Acetyl-L-glutamate (R00259, EC 2.3.1.1). Catalysed by glutamate N-acetyltransferase / amino-acid N-acetyltransferase: argJ (FPZ54_06010).
Step 2: N-Acetyl-L-glutamate => N-Acetyl-L-glutamate 5-phosphate. ATP + N-Acetyl-L-glutamate <=> ADP + N-Acetyl-L-glutamate 5-phosphate (R02649, EC 2.7.2.8). Catalysed by acetylglutamate kinase: argB (FPZ54_17605).
Step 3: N-Acetyl-L-glutamate 5-phosphate => N-Acetyl-L-glutamate 5-semialdehyde. N-Acetyl-L-glutamate 5-semialdehyde + Orthophosphate + NADP+ <=> N-Acetyl-L-glutamate 5-phosphate + NADPH + H+ (R03443, EC 1.2.1.38). Catalysed by N-acetyl-gamma-glutamyl-phosphate reductase: argC (FPZ54_04075).
Step 4: N-Acetyl-L-glutamate 5-semialdehyde => N-Acetylornithine. N-Acetylornithine + 2-Oxoglutarate <=> N-Acetyl-L-glutamate 5-semialdehyde + L-Glutamate (R02283, EC 2.6.1.11). Catalysed by acetylornithine/N-succinyldiaminopimelate aminotransferase: FPZ54_10120.
Step 5: N-Acetylornithine => L-Ornithine. N-Acetylornithine + L-Glutamate <=> L-Ornithine + N-Acetyl-L-glutamate (R02282, EC 2.3.1.35). Catalysed by glutamate N-acetyltransferase / amino-acid N-acetyltransferase: argJ.

Pentose phosphate pathway, non-oxidative phase, fructose-6P => ribose-5P (module M00007, complete in this genome):
Step 1: D-Fructose 6-phosphate + D-Glyceraldehyde 3-phosphate <=> D-Erythrose 4-phosphate + D-Xylulose 5-phosphate (R01067, EC 2.2.1.1). Catalysed by transketolase: FPZ54_00285, FPZ54_00290, tkt (FPZ54_19390).
Step 2: D-Erythrose 4-phosphate + D-Fructose 6-phosphate <=> Sedoheptulose 7-phosphate + D-Glyceraldehyde 3-phosphate. Sedoheptulose 7-phosphate + D-Glyceraldehyde 3-phosphate <=> D-Erythrose 4-phosphate + D-Fructose 6-phosphate (R08575, EC 2.2.1.2). Catalysed by transaldolase: fsa (FPZ54_11145).
Step 3: Sedoheptulose 7-phosphate + D-Glyceraldehyde 3-phosphate <=> D-Ribose 5-phosphate + D-Xylulose 5-phosphate (R01641, EC 2.2.1.1). Catalysed by transketolase: FPZ54_00285, FPZ54_00290, tkt.
Step 4: D-Xylulose 5-phosphate <=> D-Ribulose 5-phosphate. D-Ribulose 5-phosphate <=> D-Xylulose 5-phosphate (R01529, EC 5.1.3.1). Catalysed by ribulose-phosphate 3-epimerase: FPZ54_14405.
Step 5: D-Ribulose 5-phosphate <=> D-Ribose 5-phosphate. D-Ribose 5-phosphate <=> D-Ribulose 5-phosphate (R01056, EC 5.3.1.6). Catalysed by ribose 5-phosphate isomerase B: rpiB (FPZ54_15335).

Citrate cycle, first carbon oxidation, oxaloacetate => 2-oxoglutarate (module M00010, complete in this genome):
Step 1: Oxaloacetate + Acetyl-CoA => Citrate. Citrate + CoA <=> Acetyl-CoA + H2O + Oxaloacetate (R00351, EC 2.3.3.1). Catalysed by citrate synthase: gltA (FPZ54_08040).
Step 2: Citrate => Isocitrate. Citrate <=> cis-Aconitate + H2O (R01325, EC 4.2.1.3). Catalysed by aconitate hydratase A / 2-methylisocitrate dehydratase: acnA (FPZ54_08745). Then: Isocitrate <=> cis-Aconitate + H2O (R01900, EC 4.2.1.3). Catalysed by aconitate hydratase A / 2-methylisocitrate dehydratase: acnA. Alternatively: Citrate <=> Isocitrate (R01324, EC 4.2.1.3). Catalysed by aconitate hydratase A / 2-methylisocitrate dehydratase: acnA.
Step 3: Isocitrate => 2-Oxoglutarate. Isocitrate + NADP+ <=> Oxalosuccinate + NADPH + H+ (R01899, EC 1.1.1.42). Catalysed by isocitrate dehydrogenase: FPZ54_04980. Then: Oxalosuccinate <=> 2-Oxoglutarate + CO2 (R00268, EC 1.1.1.42). Catalysed by isocitrate dehydrogenase: FPZ54_04980. Alternatively: Isocitrate + NADP+ <=> 2-Oxoglutarate + CO2 + NADPH + H+ (R00267, EC 1.1.1.42). Catalysed by isocitrate dehydrogenase: FPZ54_04980.

Proline biosynthesis, glutamate => proline (module M00015, complete in this genome):
Step 1: L-Glutamate => L-Glutamyl 5-phosphate. ATP + L-Glutamate <=> ADP + L-Glutamyl 5-phosphate (R00239, EC 2.7.2.11). Catalysed by glutamate 5-kinase: FPZ54_19115.
Step 2: L-Glutamyl 5-phosphate => L-Glutamate 5-semialdehyde. L-Glutamate 5-semialdehyde + Orthophosphate + NADP+ <=> L-Glutamyl 5-phosphate + NADPH + H+ (R03313, EC 1.2.1.41). Catalysed by glutamate-5-semialdehyde dehydrogenase: FPZ54_17465.
Step 3: L-Glutamate 5-semialdehyde => (S)-1-Pyrroline-5-carboxylate. L-Glutamate 5-semialdehyde <=> (S)-1-Pyrroline-5-carboxylate + H2O (R03314). Non-enzymatic.
Step 4: (S)-1-Pyrroline-5-carboxylate => L-Proline. L-Proline + NADP+ <=> (S)-1-Pyrroline-5-carboxylate + NADPH + H+ (R01251, EC 1.5.1.2). Catalysed by pyrroline-5-carboxylate reductase: proC (FPZ54_06295), FPZ54_16930.

Arginine biosynthesis, ornithine => arginine (module M00844, complete in this genome):
Step 1: Carbamoyl phosphate + L-Ornithine => L-Citrulline. Carbamoyl phosphate + L-Ornithine <=> Orthophosphate + L-Citrulline (R01398, EC 2.1.3.3). Catalysed by ornithine carbamoyltransferase: argF (FPZ54_10115).
Step 2: L-Citrulline + L-Aspartate => N-(L-Arginino)succinate. ATP + L-Citrulline + L-Aspartate <=> AMP + Diphosphate + N-(L-Arginino)succinate (R01954, EC 6.3.4.5). Catalysed by argininosuccinate synthase: FPZ54_18355.
Step 3: N-(L-Arginino)succinate => L-Arginine + Fumarate. N-(L-Arginino)succinate <=> Fumarate + L-Arginine (R01086, EC 4.3.2.1). Catalysed by argininosuccinate lyase: argH (FPZ54_13130).

Cysteine biosynthesis, serine => cysteine (module M00021, complete in this genome):
Step 1: L-Serine => O-Acetyl-L-serine. L-Serine + Acetyl-CoA <=> O-Acetyl-L-serine + CoA (R00586, EC 2.3.1.30). Catalysed by serine O-acetyltransferase: FPZ54_04800.
Step 2: O-Acetyl-L-serine + Hydrogen sulfide => L-Cysteine. O-Acetyl-L-serine + Hydrogen sulfide <=> L-Cysteine + Acetate (R00897, EC 2.5.1.47). Catalysed by cysteine synthase: cysK (FPZ54_00635), FPZ54_07605.

Methionine biosynthesis, aspartate => homoserine => methionine (module M00017, partly present):
Step 1: L-Aspartate => 4-Phospho-L-aspartate. Reaction R00480 (FPZ54_02060, FPZ54_17550), as in step 1 of module M00016.
Step 2: 4-Phospho-L-aspartate => L-Aspartate 4-semialdehyde. Reaction R02291 (FPZ54_01555), as in step 2 of module M00016.
Step 3: L-Aspartate 4-semialdehyde => L-Homoserine. Reaction R01773 (FPZ54_18235), as in step 3 of module M00018. Alternatively: Reaction R01775 (FPZ54_18235), as in step 3 of module M00018.
Step 4: L-Homoserine => O-Succinyl-L-homoserine. Succinyl-CoA + L-Homoserine <=> CoA + O-Succinyl-L-homoserine (R01777, EC 2.3.1.46). Catalysed by homoserine O-acetyltransferase/O-succinyltransferase: FPZ54_15535.
Step 5: O-Succinyl-L-homoserine => L-Cystathionine. Reaction R03260. No gene is listed for this step.
Step 6: From the product of step 3: L-Homoserine => O-Phospho-L-homoserine. Reaction R01771 (thrB), as in step 4 of module M00018.
Step 7: O-Phospho-L-homoserine => L-Cystathionine. Reaction R13363. No gene is listed for this step.
Step 8: L-Cystathionine => L-Homocysteine. L-Cystathionine + H2O <=> L-Homocysteine + Ammonia + Pyruvate (R01286, EC 4.4.1.13). Catalysed by cysteine-S-conjugate beta-lyase: metC (FPZ54_18385).
Step 9: L-Homocysteine => L-Methionine. 5-Methyltetrahydrofolate + L-Homocysteine <=> Tetrahydrofolate + L-Methionine (R00946, EC 2.1.1.13). Catalysed by 5-methyltetrahydrofolate--homocysteine methyltransferase: metH (FPZ54_08360), FPZ54_08365. Alternatively: 5-Methyltetrahydropteroyltri-L-glutamate + L-Homocysteine <=> Tetrahydropteroyltri-L-glutamate + L-Methionine (R04405, EC 2.1.1.14). Catalysed by 5-methyltetrahydropteroyltriglutamate--homocysteine methyltransferase: FPZ54_17850.

Valine/isoleucine biosynthesis, pyruvate => valine / 2-oxobutanoate => isoleucine (module M00019, partly present):
Step 1: Pyruvate => (S)-2-Acetolactate. (S)-2-Acetolactate + CO2 <=> 2 Pyruvate (R00226, EC 2.2.1.6). Catalysed by acetolactate synthase I/II/III large subunit: FPZ54_02200, FPZ54_04345; acetolactate synthase I/III small subunit: ilvN (FPZ54_02195).
Step 2: (S)-2-Acetolactate <=> 3-Hydroxy-3-methyl-2-oxobutanoic acid (R05071, EC 1.1.1.86). Catalysed by ketol-acid reductoisomerase: ilvC (FPZ54_02190).
Step 3: 3-Hydroxy-3-methyl-2-oxobutanoic acid => (R)-2,3-Dihydroxy-3-methylbutanoate. (R)-2,3-Dihydroxy-3-methylbutanoate + NADP+ <=> 3-Hydroxy-3-methyl-2-oxobutanoic acid + NADPH + H+ (R04440, EC 1.1.1.86). Catalysed by ketol-acid reductoisomerase: ilvC.
* Alternative to steps 2-3: (S)-2-Acetolactate => (R)-2,3-Dihydroxy-3-methylbutanoate. (R)-2,3-Dihydroxy-3-methylbutanoate + NADP+ <=> (S)-2-Acetolactate + NADPH + H+ (R04439, EC 1.1.1.86). Catalysed by ketol-acid reductoisomerase: ilvC.
Step 4: (R)-2,3-Dihydroxy-3-methylbutanoate => 3-Methyl-2-oxobutanoic acid. Reaction R04441. No gene is listed for this step.
Step 5: 3-Methyl-2-oxobutanoic acid <=> L-Valine. L-Valine + 2-Oxoglutarate <=> 3-Methyl-2-oxobutanoic acid + L-Glutamate (R01214, EC 2.6.1.42). Catalysed by branched-chain amino acid aminotransferase: FPZ54_06280.
Step 6: New starting compound: 2-Oxobutanoate => (S)-2-Aceto-2-hydroxybutanoate. Pyruvate + 2-Oxobutanoate <=> (S)-2-Aceto-2-hydroxybutanoate + CO2 (R08648, EC 2.2.1.6). Catalysed by acetolactate synthase I/II/III large subunit: FPZ54_02200, FPZ54_04345; acetolactate synthase I/III small subunit: ilvN.
Step 7: (S)-2-Aceto-2-hydroxybutanoate <=> (R)-3-Hydroxy-3-methyl-2-oxopentanoate (R05069, EC 1.1.1.86). Catalysed by ketol-acid reductoisomerase: ilvC.
Step 8: (R)-3-Hydroxy-3-methyl-2-oxopentanoate => (R)-2,3-Dihydroxy-3-methylpentanoate. (R)-2,3-Dihydroxy-3-methylpentanoate + NADP+ <=> (R)-3-Hydroxy-3-methyl-2-oxopentanoate + NADPH + H+ (R05068, EC 1.1.1.86). Catalysed by ketol-acid reductoisomerase: ilvC.
Step 9: (R)-2,3-Dihydroxy-3-methylpentanoate => (S)-3-Methyl-2-oxopentanoic acid. Reaction R05070. No gene is listed for this step.
Step 10: (S)-3-Methyl-2-oxopentanoic acid <=> L-Isoleucine. L-Isoleucine + 2-Oxoglutarate <=> (S)-3-Methyl-2-oxopentanoic acid + L-Glutamate (R02199, EC 2.6.1.42). Catalysed by branched-chain amino acid aminotransferase: FPZ54_06280.

Tryptophan biosynthesis, chorismate => tryptophan (module M00023, partly present):
Step 1: Chorismate => Anthranilate. Chorismate + Ammonia <=> Anthranilate + Pyruvate + H2O (R00985, EC 4.1.3.27). Catalysed by anthranilate synthase component I: trpE (FPZ54_05320); anthranilate synthase component II: FPZ54_18855. Alternatively: Chorismate + L-Glutamine <=> Anthranilate + Pyruvate + L-Glutamate (R00986, EC 4.1.3.27). Catalysed by anthranilate synthase component I: trpE; anthranilate synthase component II: FPZ54_18855.
Step 2: Anthranilate => N-(5-Phospho-D-ribosyl)anthranilate. Reaction R01073. No gene is listed for this step.
Step 3: N-(5-Phospho-D-ribosyl)anthranilate <=> 1-(2-Carboxyphenylamino)-1-deoxy-D-ribulose 5-phosphate (R03509, EC 5.3.1.24). Catalysed by phosphoribosylanthranilate isomerase: FPZ54_05190.
Step 4: 1-(2-Carboxyphenylamino)-1-deoxy-D-ribulose 5-phosphate => Indoleglycerol phosphate. 1-(2-Carboxyphenylamino)-1-deoxy-D-ribulose 5-phosphate <=> Indoleglycerol phosphate + CO2 + H2O (R03508, EC 4.1.1.48). Catalysed by indole-3-glycerol phosphate synthase: trpC (FPZ54_18840).
Step 5: Indoleglycerol phosphate => L-Tryptophan. L-Serine + Indoleglycerol phosphate <=> L-Tryptophan + D-Glyceraldehyde 3-phosphate + H2O (R02722, EC 4.2.1.20). Catalysed by tryptophan synthase alpha chain: FPZ54_05205; tryptophan synthase beta chain: trpB (FPZ54_05195).

Phenylalanine biosynthesis, chorismate => phenylpyruvate => phenylalanine (module M00024, partly present):
Step 1: Chorismate <=> Prephenate (R01715, EC 5.4.99.5). Catalysed by chorismate mutase: FPZ54_14950.
Step 2: Prephenate => Phenylpyruvate. Prephenate <=> Phenylpyruvate + H2O + CO2 (R01373, EC 4.2.1.51). Catalysed by prephenate dehydratase: FPZ54_14210.
Step 3: Phenylpyruvate => L-Phenylalanine. L-Phenylalanine + 2-Oxoglutarate <=> Phenylpyruvate + L-Glutamate (R00694, EC 2.6.1.1, 2.6.1.9). Catalysed by aspartate aminotransferase: FPZ54_14335; histidinol-phosphate aminotransferase: FPZ54_15545.

Isoleucine biosynthesis, pyruvate => 2-oxobutanoate (module M00535, partly present):
Step 1: Pyruvate => (R)-2-Methylmalate. Reaction R07399. No gene is listed for this step.
Step 2: (R)-2-Methylmalate => 2-Methylmaleate. (R)-2-Methylmalate <=> 2-Methylmaleate + H2O (R03896, EC 4.2.1.35). Catalysed by 3-isopropylmalate/(R)-2-methylmalate dehydratase large subunit: leuC (FPZ54_01850); 3-isopropylmalate/(R)-2-methylmalate dehydratase small subunit: leuD (FPZ54_01855).
Step 3: 2-Methylmaleate => D-erythro-3-Methylmalate. 2-Methylmaleate + H2O <=> D-erythro-3-Methylmalate (R03898, EC 4.2.1.35). Catalysed by 3-isopropylmalate/(R)-2-methylmalate dehydratase large subunit: leuC; 3-isopropylmalate/(R)-2-methylmalate dehydratase small subunit: leuD.
Step 4: D-erythro-3-Methylmalate => 2-Oxobutanoate. 2-Oxobutanoate + CO2 + NADH + H+ <=> D-erythro-3-Methylmalate + NAD+ (R00994, EC 1.1.1.85). Catalysed by 3-isopropylmalate dehydrogenase: leuB (FPZ54_10205).

Serine biosynthesis, glycerate-3P => serine (module M00020, partly present):
Step 1: 3-Phospho-D-glycerate <=> 3-Phosphonooxypyruvate. 3-Phospho-D-glycerate + NAD+ <=> 3-Phosphonooxypyruvate + NADH + H+ (R01513, EC 1.1.1.95). Catalysed by D-3-phosphoglycerate dehydrogenase / 2-oxoglutarate reductase: FPZ54_14235, FPZ54_15920.
Step 2: 3-Phosphonooxypyruvate <=> O-Phospho-L-serine. O-Phospho-L-serine + 2-Oxoglutarate <=> 3-Phosphonooxypyruvate + L-Glutamate (R04173, EC 2.6.1.52). Catalysed by phosphoserine aminotransferase: FPZ54_14230.
Step 3: O-Phospho-L-serine => L-Serine. Reaction R00582. No gene is listed for this step.

Further reactions:
* L-Threonine => 2-Oxobutanoate. L-Threonine <=> 2-Oxobutanoate + Ammonia (R00996, EC 4.3.1.19). Catalysed by threonine dehydratase: FPZ54_00965, FPZ54_01270.
* L-Methionine => S-Adenosyl-L-methionine. Orthophosphate + Diphosphate + S-Adenosyl-L-methionine <=> ATP + L-Methionine + H2O (R00177, EC 2.5.1.6). Catalysed by S-adenosylmethionine synthetase: FPZ54_12185.
* D-Fructose 1,6-bisphosphate <=> D-Glyceraldehyde 3-phosphate. D-Fructose 1,6-bisphosphate <=> Glycerone phosphate + D-Glyceraldehyde 3-phosphate (R01068, EC 4.1.2.13). Catalysed by fructose-bisphosphate aldolase, class I: FPZ54_19415.
* 3-(4-Hydroxyphenyl)pyruvate => L-Tyrosine. L-Tyrosine + 2-Oxoglutarate <=> 3-(4-Hydroxyphenyl)pyruvate + L-Glutamate (R00734, EC 2.6.1.1, 2.6.1.9). Catalysed by aspartate aminotransferase: FPZ54_14335; histidinol-phosphate aminotransferase: FPZ54_15545.
* L-Arogenate => L-Phenylalanine. L-Arogenate <=> L-Phenylalanine + H2O + CO2 (R00691, EC 4.2.1.51). Catalysed by prephenate dehydratase: FPZ54_14210.
* D-Ribose 5-phosphate => 5-Phospho-alpha-D-ribose 1-diphosphate. ATP + D-Ribose 5-phosphate <=> AMP + 5-Phospho-alpha-D-ribose 1-diphosphate (R01049, EC 2.7.6.1). Catalysed by ribose-phosphate pyrophosphokinase: FPZ54_15415.
* L-Aspartate 4-semialdehyde => L-2,4-Diaminobutanoate. L-Glutamate + L-Aspartate 4-semialdehyde <=> 2-Oxoglutarate + L-2,4-Diaminobutanoate (R06977, EC 2.6.1.76). Catalysed by diaminobutyrate-2-oxoglutarate transaminase: ectB (FPZ54_02075).
* 3-Methyl-2-oxobutanoic acid => alpha-Isopropylmalate. alpha-Isopropylmalate + CoA <=> Acetyl-CoA + 3-Methyl-2-oxobutanoic acid + H2O (R01213, EC 2.3.3.13). Catalysed by 2-isopropylmalate synthase: leuA (FPZ54_06000).
* alpha-Isopropylmalate => (2R,3S)-3-Isopropylmalate. (2R,3S)-3-Isopropylmalate <=> alpha-Isopropylmalate (R10170, EC 4.2.1.33). Catalysed by 3-isopropylmalate/(R)-2-methylmalate dehydratase large subunit: leuC; 3-isopropylmalate/(R)-2-methylmalate dehydratase small subunit: leuD.
* (2R,3S)-3-Isopropylmalate => 4-Methyl-2-oxopentanoate. (2R,3S)-3-Isopropylmalate + NAD+ <=> 4-Methyl-2-oxopentanoate + CO2 + NADH + H+ (R10052, EC 1.1.1.85). Catalysed by 3-isopropylmalate dehydrogenase: leuB.
* L-Aspartate <=> Oxaloacetate. L-Aspartate + 2-Oxoglutarate <=> Oxaloacetate + L-Glutamate (R00355, EC 2.6.1.1). Catalysed by aspartate aminotransferase: FPZ54_14335.
* L-Aspartate => L-Asparagine. ATP + L-Aspartate + L-Glutamine + H2O <=> AMP + Diphosphate + L-Asparagine + L-Glutamate (R00578, EC 6.3.5.4). Catalysed by asparagine synthase (glutamine-hydrolysing): FPZ54_02470, FPZ54_03175, FPZ54_05485, FPZ54_07640, FPZ54_17820.
* L-Glutamate => L-Glutamine. ATP + L-Glutamate + Ammonia <=> ADP + Orthophosphate + L-Glutamine (R00253, EC 6.3.1.2). Catalysed by glutamine synthetase: glnA (FPZ54_07915).
* L-Glutamine => L-Glutamate. 2 L-Glutamate + NADP+ <=> L-Glutamine + 2-Oxoglutarate + NADPH + H+ (R00114, EC 1.4.1.13). Catalysed by glutamate synthase (NADPH) large chain: gltB (FPZ54_12355).
* L-Threonine <=> Glycine. L-Threonine <=> Glycine + Acetaldehyde (R00751, EC 4.1.2.48). Catalysed by threonine aldolase: FPZ54_13225.
* Glycine <=> L-Serine. 5,10-Methylenetetrahydrofolate + Glycine + H2O <=> Tetrahydrofolate + L-Serine (R00945, EC 2.1.2.1). Catalysed by glycine hydroxymethyltransferase: FPZ54_15340.
* L-Serine => Pyruvate. L-Serine <=> Pyruvate + Ammonia (R00220, EC 4.3.1.17, 4.3.1.19). Catalysed by L-serine dehydratase: FPZ54_05100; threonine dehydratase: FPZ54_00965, FPZ54_01270.
* L-Ornithine => L-Proline. L-Ornithine <=> L-Proline + Ammonia (R00671, EC 4.3.1.12). Catalysed by ornithine cyclodeaminase: FPZ54_09335.
* (S)-1-Pyrroline-5-carboxylate => L-Proline. L-Proline + NAD+ <=> (S)-1-Pyrroline-5-carboxylate + NADH + H+ (R01248, EC 1.5.1.2). Catalysed by pyrroline-5-carboxylate reductase: proC, FPZ54_16930.
* O-Phospho-L-serine => L-Cysteine. O-Phospho-L-serine + Hydrogen sulfide <=> L-Cysteine + Orthophosphate (R07274, EC 2.5.1.47). Catalysed by cysteine synthase: cysK, FPZ54_07605.
* L-Phenylalanine => L-Tyrosine. Tetrahydrobiopterin + L-Phenylalanine + Oxygen <=> Dihydrobiopterin + L-Tyrosine + H2O (R01795, EC 1.14.16.1). Catalysed by phenylalanine-4-hydroxylase: FPZ54_09570.
* L-Histidinol => L-Histidine. L-Histidinol + 2 NAD+ + H2O <=> L-Histidine + 2 NADH + 2 H+ (R01158, EC 1.1.1.23). Catalysed by histidinol dehydrogenase: hisD.
* L-Leucine <=> 4-Methyl-2-oxopentanoate. L-Leucine + 2-Oxoglutarate <=> 4-Methyl-2-oxopentanoate + L-Glutamate (R01090, EC 2.6.1.42). Catalysed by branched-chain amino acid aminotransferase: FPZ54_06280.

Modules complete in this genome:
* Cysteine biosynthesis, serine => cysteine (M00021)
* Shikimate pathway, phosphoenolpyruvate + erythrose-4P => chorismate (M00022)
* Histidine biosynthesis, PRPP => histidine (M00026)
* Ornithine biosynthesis, glutamate => ornithine (M00028)
* Ectoine biosynthesis, aspartate => ectoine (M00033)
* Citrate cycle, first carbon oxidation, oxaloacetate => 2-oxoglutarate (M00010)
* Glycolysis, core module involving three-carbon compounds (M00002)
* PRPP biosynthesis, ribose-5P => PRPP (M00005)
* Pentose phosphate pathway, non-oxidative phase, fructose-6P => ribose-5P (M00007)
* Proline biosynthesis, glutamate => proline (M00015)
* Lysine biosynthesis, succinyl-DAP pathway, aspartate => lysine (M00016)
* Threonine biosynthesis, aspartate => homoserine => threonine (M00018)
* Leucine biosynthesis, 2-oxoisovalerate => 2-oxoisocaproate (M00432)
* Arginine biosynthesis, ornithine => arginine (M00844)
